Mus musculus (SchroederLabWSU/ecMMU1868-TPS): Blood group synthesis
Organism: Mus musculus
45 reactions and 10 genes.

reaction | equation | compartment | EC | gene rule | PMID
UDP-GlcNAc:betaGal beta-1,3-N-acetylglucosaminyltransferase 5 | Galactosyl Glucosyl Ceramide [Golgi] + 152.479 prot_Q8BGY6 [cytoplasm] + Uridine-5'-Diphosphate-N-Acetyl-Alpha-D-Glucosamine [Golgi] -> Lactotriaosylceramide [Golgi] + H+ [Golgi] + Uridine Diphosphate [Golgi] | several | - | B3gnt5 | -
Beta galactosyltransferase | Lactotriaosylceramide [Golgi] + 0.912804 prot_standard [cytoplasm] + Uridine-5'-Diphosphate-D-Galactose [Golgi] -> D-Glucosylceramide [Golgi] + H+ [Golgi] + Uridine Diphosphate [Golgi] | several | - | - | -
Galactoside 2-alpha-L-fucosyltransferase 1 | D-Glucosylceramide [Golgi] + Guanosine-5'-Diphosphate-L-Fucose [Golgi] + 1682.3 prot_O09160 [cytoplasm] -> Type Ih Glycolipid [Golgi] + GDP [Golgi] + H+ [Golgi] | several | 2.4.1.69 | Fut1 | -
ABO blood group (transferase A, alpha 1-3-N-acetylgalactosaminyltransferase; transferase B, alpha 1-3-galactosyltransferase) | Type Ih Glycolipid [Golgi] + 1.16762 prot_Z4YLB0 [cytoplasm] + Uridine-5'-Diphosphate-N-Acetyl-D-Galactosamine [Golgi] -> Type Ia Glycolipid [Golgi] + H+ [Golgi] + Uridine Diphosphate [Golgi] | several | - | Abo | -
Fucosyltransferase 3 (galactoside 3(4)-L-fucosyltransferase, Lewis blood group included) 1 | Type Ia Glycolipid [Golgi] + Guanosine-5'-Diphosphate-L-Fucose [Golgi] + 0.912804 prot_standard [cytoplasm] -> (Gal)2 (GalNac)1 (Glc)1 (GlcNac)1 (LFuc)2 (Cer)1 [Golgi] + GDP [Golgi] + H+ [Golgi] | several | - | - | -
ABO blood group (transferase A, alpha 1-3-N-acetylgalactosaminyltransferase; transferase B, alpha 1-3-galactosyltransferase) | Type Ih Glycolipid [Golgi] + 1.16762 prot_Z4YLB0 [cytoplasm] + Uridine-5'-Diphosphate-D-Galactose [Golgi] -> Gal-Alpha1->3(Fuc-Alpha1->2)Gal-Beta1->3GlcNac-Beta1->3LacCer [Golgi] + H+ [Golgi] + Uridine Diphosphate [Golgi] | several | - | Abo | -
Fucosyltransferase 3 (galactoside 3(4)-L-fucosyltransferase, Lewis blood group included) 1 | Gal-Alpha1->3(Fuc-Alpha1->2)Gal-Beta1->3GlcNac-Beta1->3LacCer [Golgi] + Guanosine-5'-Diphosphate-L-Fucose [Golgi] + 0.912804 prot_standard [cytoplasm] -> (Gal)3 (Glc)1 (GlcNac)1 (LFuc)2 (Cer)1 [Golgi] + GDP [Golgi] + H+ [Golgi] | several | - | - | -
Fucosyltransferase 3 (galactoside 3(4)-L-fucosyltransferase, Lewis blood group included) 1 | Type Ih Glycolipid [Golgi] + Guanosine-5'-Diphosphate-L-Fucose [Golgi] + 0.912804 prot_standard [cytoplasm] -> Leb Glycolipid [Golgi] + GDP [Golgi] + H+ [Golgi] | several | - | - | -
ST3 beta-galactoside alpha-2,3-sialyltransferase 3 | Cytidine-5'-Monophosphate-N-Acetyl-Beta-Neuraminate [Golgi] + D-Glucosylceramide [Golgi] + 0.247428 prot_P97325 [cytoplasm] -> (Gal)3 (Glc)1 (GlcNac)1 (Cer)1 [Golgi] + Cytidine 5'-Monophosphate [Golgi] + H+ [Golgi] | several | - | St3gal3 | -
Fucosyltransferase 3 (galactoside 3(4)-L-fucosyltransferase, Lewis blood group included) 1 | (Gal)3 (Glc)1 (GlcNac)1 (Cer)1 [Golgi] + Guanosine-5'-Diphosphate-L-Fucose [Golgi] + 0.912804 prot_standard [cytoplasm] -> Iv3-A-Neu5Ac,Iii4-A-Fuc-Lc4Cer [Golgi] + GDP [Golgi] + H+ [Golgi] | several | - | - | -
UDP-GlcNAc:betaGal beta-1,3-N-acetylglucosaminyltransferase 3, Golgi apparatus | Lactotriaosylceramide [Golgi] + 148.028 prot_Q3UNJ7 [cytoplasm] + Uridine-5'-Diphosphate-D-Galactose [Golgi] -> Lactoneotetraosylceramide [Golgi] + H+ [Golgi] + Uridine Diphosphate [Golgi] | several | - | B3gnt3 | -
UDP-GlcNAc:betaGal beta-1,3-N-acetylglucosaminyltransferase 1 | Lactoneotetraosylceramide [Golgi] + 80.5903 prot_G3UWI7 [cytoplasm] + Uridine-5'-Diphosphate-N-Acetyl-Alpha-D-Glucosamine [Golgi] -> N-Acetyl-D-Glucosaminyl-1,3-Beta-D-Galactosyl-1,4-N-Acetyl-Beta-D-Glucosaminyl-1,3-Beta-D-Galactosyl-1,4-Beta-D-Glucosylceramide [Golgi] + H+ [Golgi] + Uridine Diphosphate [Golgi] | several | - | B3gnt2 | -
UDP-GlcNAc:betaGal beta-1,3-N-acetylglucosaminyltransferase 3, Golgi apparatus | N-Acetyl-D-Glucosaminyl-1,3-Beta-D-Galactosyl-1,4-N-Acetyl-Beta-D-Glucosaminyl-1,3-Beta-D-Galactosyl-1,4-Beta-D-Glucosylceramide [Golgi] + 148.028 prot_Q3UNJ7 [cytoplasm] + Uridine-5'-Diphosphate-D-Galactose [Golgi] -> Nlc6Cer [Golgi] + H+ [Golgi] + Uridine Diphosphate [Golgi] | several | - | B3gnt3 | -
UDP-GlcNAc:betaGal beta-1,3-N-acetylglucosaminyltransferase 1 | Nlc6Cer [Golgi] + 0.10181 prot_G3UWI7 [cytoplasm] + Uridine-5'-Diphosphate-N-Acetyl-Alpha-D-Glucosamine [Golgi] -> Nlc7Cer [Golgi] + H+ [Golgi] + Uridine Diphosphate [Golgi] | several | - | B3gnt2 | -
UDP-GlcNAc:betaGal beta-1,3-N-acetylglucosaminyltransferase 3, Golgi apparatus | Nlc7Cer [Golgi] + 148.028 prot_Q3UNJ7 [cytoplasm] + Uridine-5'-Diphosphate-D-Galactose [Golgi] -> Nlc8Cer [Golgi] + H+ [Golgi] + Uridine Diphosphate [Golgi] | several | - | B3gnt3 | -
Alpha-(1,3)-fucosyltransferase | Nlc8Cer [Golgi] + Guanosine-5'-Diphosphate-L-Fucose [Golgi] + 145.976 prot_O88819 [cytoplasm] -> (Gal)4 (Glc)1 (GlcNac)3 (LFuc)1 (Cer)1 [Golgi] + GDP [Golgi] + H+ [Golgi] | several | - | Fut9 | -
Alpha-(1,3)-fucosyltransferase | (Gal)4 (Glc)1 (GlcNac)3 (LFuc)1 (Cer)1 [Golgi] + Guanosine-5'-Diphosphate-L-Fucose [Golgi] + 145.976 prot_O88819 [cytoplasm] -> (Gal)4 (Glc)1 (GlcNac)3 (LFuc)2 (Cer)1 [Golgi] + GDP [Golgi] + H+ [Golgi] | several | - | Fut9 | -
Alpha-(1,3)-fucosyltransferase | (Gal)4 (Glc)1 (GlcNac)3 (LFuc)2 (Cer)1 [Golgi] + Guanosine-5'-Diphosphate-L-Fucose [Golgi] + 145.976 prot_O88819 [cytoplasm] -> (Gal)4 (Glc)1 (GlcNac)3 (LFuc)3 (Cer)1 [Golgi] + GDP [Golgi] + H+ [Golgi] | several | - | Fut9 | -
Galactoside 2-alpha-L-fucosyltransferase 1 | Nlc6Cer [Golgi] + Guanosine-5'-Diphosphate-L-Fucose [Golgi] + 1682.3 prot_O09160 [cytoplasm] -> Vi2Fuc-Nlc6 [Golgi] + GDP [Golgi] + H+ [Golgi] | several | - | Fut1 | -
ABO blood group (transferase A, alpha 1-3-N-acetylgalactosaminyltransferase; transferase B, alpha 1-3-galactosyltransferase) | Vi2Fuc-Nlc6 [Golgi] + 5.73039 prot_Z4YLB0 [cytoplasm] + Uridine-5'-Diphosphate-N-Acetyl-D-Galactosamine [Golgi] -> (Gal)3 (GalNac)1 (Glc)1 (GlcNac)2 (LFuc)1 (Cer)1 [Golgi] + H+ [Golgi] + Uridine Diphosphate [Golgi] | several | - | Abo | -
UDP-GlcNAc:betaGal beta-1,3-N-acetylglucosaminyltransferase 3, Golgi apparatus | (Gal)3 (GalNac)1 (Glc)1 (GlcNac)2 (LFuc)1 (Cer)1 [Golgi] + 148.028 prot_Q3UNJ7 [cytoplasm] + Uridine-5'-Diphosphate-D-Galactose [Golgi] -> (Gal)4 (GalNac)1 (Glc)1 (GlcNac)2 (LFuc)1 (Cer)1 [Golgi] + H+ [Golgi] + Uridine Diphosphate [Golgi] | several | - | B3gnt3 | -
Galactoside 2-alpha-L-fucosyltransferase 1 | (Gal)4 (GalNac)1 (Glc)1 (GlcNac)2 (LFuc)1 (Cer)1 [Golgi] + Guanosine-5'-Diphosphate-L-Fucose [Golgi] + 1682.3 prot_O09160 [cytoplasm] -> (Gal)4 (GalNac)1 (Glc)1 (GlcNac)2 (LFuc)2 (Cer)1 [Golgi] + GDP [Golgi] + H+ [Golgi] | several | - | Fut1 | -
ABO blood group (transferase A, alpha 1-3-N-acetylgalactosaminyltransferase; transferase B, alpha 1-3-galactosyltransferase) | (Gal)4 (GalNac)1 (Glc)1 (GlcNac)2 (LFuc)2 (Cer)1 [Golgi] + 1.16762 prot_Z4YLB0 [cytoplasm] + Uridine-5'-Diphosphate-N-Acetyl-D-Galactosamine [Golgi] -> Type Iiiab [Golgi] + H+ [Golgi] + Uridine Diphosphate [Golgi] | several | - | Abo | -
ABO blood group (transferase A, alpha 1-3-N-acetylgalactosaminyltransferase; transferase B, alpha 1-3-galactosyltransferase) | Vi2Fuc-Nlc6 [Golgi] + 5.73039 prot_Z4YLB0 [cytoplasm] + Uridine-5'-Diphosphate-D-Galactose [Golgi] -> (Gal)4 (Glc)1 (GlcNac)2 (LFuc)1 (Cer)1 [Golgi] + H+ [Golgi] + Uridine Diphosphate [Golgi] | several | - | Abo | -
Alpha-(1,3)-fucosyltransferase | Vi2Fuc-Nlc6 [Golgi] + Guanosine-5'-Diphosphate-L-Fucose [Golgi] + 0.331513 prot_O88819 [cytoplasm] -> (Gal)3 (Glc)1 (GlcNac)2 (LFuc)2 (Cer)1 [Golgi] + GDP [Golgi] + H+ [Golgi] | several | - | Fut9 | -
Alpha-(1,3)-fucosyltransferase | (Gal)3 (Glc)1 (GlcNac)2 (LFuc)2 (Cer)1 [Golgi] + Guanosine-5'-Diphosphate-L-Fucose [Golgi] + 145.976 prot_O88819 [cytoplasm] -> (Gal)3 (Glc)1 (GlcNac)2 (LFuc)3 (Cer)1 [Golgi] + GDP [Golgi] + H+ [Golgi] | several | - | Fut9 | -
Alpha-(1,3)-fucosyltransferase | Nlc6Cer [Golgi] + Guanosine-5'-Diphosphate-L-Fucose [Golgi] + 0.344229 prot_O88819 [cytoplasm] -> V3Fuc-Nlc6Cer [Golgi] + GDP [Golgi] + H+ [Golgi] | several | - | Fut9 | -
Alpha-(1,3)-fucosyltransferase | V3Fuc-Nlc6Cer [Golgi] + Guanosine-5'-Diphosphate-L-Fucose [Golgi] + 145.976 prot_O88819 [cytoplasm] -> V3Fuc,Iii3Fuc-Nlc6Cer [Golgi] + GDP [Golgi] + H+ [Golgi] | several | - | Fut9 | -
Alpha-(1,3)-fucosyltransferase | Nlc6Cer [Golgi] + Guanosine-5'-Diphosphate-L-Fucose [Golgi] + 0.344229 prot_O88819 [cytoplasm] -> Iii3Fuc-Nlc6Cer [Golgi] + GDP [Golgi] + H+ [Golgi] | several | - | Fut9 | -
N-acetyllactosaminide beta-1,6-N-acetylglucosaminyl-transferase | Nlc6Cer [Golgi] + 3.20423 prot_A2IQH4 [cytoplasm] + Uridine-5'-Diphosphate-N-Acetyl-Alpha-D-Glucosamine [Golgi] -> (Gal)3 (Glc)1 (Glcnac)3 (Cer)1 [Golgi] + H+ [Golgi] + Uridine Diphosphate [Golgi] | several | - | Gcnt2 | -
UDP-GlcNAc:betaGal beta-1,3-N-acetylglucosaminyltransferase 3, Golgi apparatus | (Gal)3 (Glc)1 (Glcnac)3 (Cer)1 [Golgi] + 148.028 prot_Q3UNJ7 [cytoplasm] + Uridine-5'-Diphosphate-D-Galactose [Golgi] -> I-Antigen [Golgi] + H+ [Golgi] + Uridine Diphosphate [Golgi] | several | - | B3gnt3 | -
Galactoside 2-alpha-L-fucosyltransferase 1 | I-Antigen [Golgi] + 2 Guanosine-5'-Diphosphate-L-Fucose [Golgi] + 1682.3 prot_O09160 [cytoplasm] -> (Gal)4 (Glc)1 (GlcNac)3 (LFuc)2 (Cer)1 [Golgi] + 2 GDP [Golgi] + 2 H+ [Golgi] | several | - | Fut1 | -
ABO blood group (transferase A, alpha 1-3-N-acetylgalactosaminyltransferase; transferase B, alpha 1-3-galactosyltransferase) | (Gal)4 (Glc)1 (GlcNac)3 (LFuc)2 (Cer)1 [Golgi] + 1.16762 prot_Z4YLB0 [cytoplasm] + 2 Uridine-5'-Diphosphate-D-Galactose [Golgi] -> (Gal)6 (Glc)1 (GlcNac)3 (LFuc)2 (Cer)1 [Golgi] + 2 H+ [Golgi] + 2 Uridine Diphosphate [Golgi] | several | - | Abo | -
Type 2 lactosamine alpha-2,3-sialyltransferase | Cytidine-5'-Monophosphate-N-Acetyl-Beta-Neuraminate [Golgi] + Nlc6Cer [Golgi] + 0.0302521 prot_A0A338P6H0 [cytoplasm] -> Vi3Neuac-Nlc6Cer [Golgi] + Cytidine 5'-Monophosphate [Golgi] + H+ [Golgi] | several | - | St3gal6 | -
Galactoside 2-alpha-L-fucosyltransferase 1 | Lactoneotetraosylceramide [Golgi] + Guanosine-5'-Diphosphate-L-Fucose [Golgi] + 1682.3 prot_O09160 [cytoplasm] -> Type Iih Glycolipid [Golgi] + GDP [Golgi] + H+ [Golgi] | several | - | Fut1 | -
ABO blood group (transferase A, alpha 1-3-N-acetylgalactosaminyltransferase; transferase B, alpha 1-3-galactosyltransferase) | Type Iih Glycolipid [Golgi] + 1.16762 prot_Z4YLB0 [cytoplasm] + Uridine-5'-Diphosphate-D-Galactose [Golgi] -> (Gal)3 (Glc)1 (GlcNac)1 (LFuc)1 (Cer)1 [Golgi] + H+ [Golgi] + Uridine Diphosphate [Golgi] | several | - | Abo | -
ABO blood group (transferase A, alpha 1-3-N-acetylgalactosaminyltransferase; transferase B, alpha 1-3-galactosyltransferase) | Type Iih Glycolipid [Golgi] + 1.16762 prot_Z4YLB0 [cytoplasm] + Uridine-5'-Diphosphate-N-Acetyl-D-Galactosamine [Golgi] -> (Gal)2 (GalNac)1 (Glc)1 (GlcNac)1 (LFuc)1 (Cer)1 [Golgi] + H+ [Golgi] + Uridine Diphosphate [Golgi] | several | - | Abo | -
UDP-GlcNAc:betaGal beta-1,3-N-acetylglucosaminyltransferase 3, Golgi apparatus | (Gal)2 (GalNac)1 (Glc)1 (GlcNac)1 (LFuc)1 (Cer)1 [Golgi] + 148.028 prot_Q3UNJ7 [cytoplasm] + Uridine-5'-Diphosphate-D-Galactose [Golgi] -> (Gal)3 (GalNac)1 (Glc)1 (GlcNac)1 (LFuc)1 (Cer)1 [Golgi] + H+ [Golgi] + Uridine Diphosphate [Golgi] | several | - | B3gnt3 | -
Galactoside 2-alpha-L-fucosyltransferase 1 | (Gal)3 (GalNac)1 (Glc)1 (GlcNac)1 (LFuc)1 (Cer)1 [Golgi] + Guanosine-5'-Diphosphate-L-Fucose [Golgi] + 1682.3 prot_O09160 [cytoplasm] -> Type Iiih Glycolipid [Golgi] + GDP [Golgi] + H+ [Golgi] | several | - | Fut1 | -
ABO blood group (transferase A, alpha 1-3-N-acetylgalactosaminyltransferase; transferase B, alpha 1-3-galactosyltransferase) | Type Iiih Glycolipid [Golgi] + 6.5923 prot_Z4YLB0 [cytoplasm] + Uridine-5'-Diphosphate-N-Acetyl-D-Galactosamine [Golgi] -> Type Iiia Glycolipid [Golgi] + H+ [Golgi] + Uridine Diphosphate [Golgi] | several | - | Abo | -
Alpha-(1,3)-fucosyltransferase | Type Iih Glycolipid [Golgi] + Guanosine-5'-Diphosphate-L-Fucose [Golgi] + 145.976 prot_O88819 [cytoplasm] -> Ley Glycolipid [Golgi] + GDP [Golgi] + H+ [Golgi] | several | - | Fut9 | -
Alpha-(1,3)-fucosyltransferase | Lactoneotetraosylceramide [Golgi] + Guanosine-5'-Diphosphate-L-Fucose [Golgi] + 145.976 prot_O88819 [cytoplasm] -> Lacto-N-Fucopentaosyl Iii Ceramide [Golgi] + GDP [Golgi] + H+ [Golgi] | several | - | Fut9 | -
Type 2 lactosamine alpha-2,3-sialyltransferase | Cytidine-5'-Monophosphate-N-Acetyl-Beta-Neuraminate [Golgi] + Lactoneotetraosylceramide [Golgi] + 0.0267627 prot_A0A338P6H0 [cytoplasm] -> Alpha-N-Acetylneuraminyl-2,3-Beta-D-Galactosyl-1,4-N-Acetyl-Beta-D-Glucosaminyl-1,3-Beta-D-Galactosyl-1,4-D-Glucosylceramide [Golgi] + Cytidine 5'-Monophosphate [Golgi] + H+ [Golgi] | several | 2.4.99.10 | St3gal6 | -
Alpha-(1,3)-fucosyltransferase | Alpha-N-Acetylneuraminyl-2,3-Beta-D-Galactosyl-1,4-N-Acetyl-Beta-D-Glucosaminyl-1,3-Beta-D-Galactosyl-1,4-D-Glucosylceramide [Golgi] + Guanosine-5'-Diphosphate-L-Fucose [Golgi] + 145.976 prot_O88819 [cytoplasm] -> Iv3-A-Neuac,Iii3-A-Fuc-Nlc4Cer [Golgi] + GDP [Golgi] + H+ [Golgi] | several | - | Fut9 | -
Alpha-2,8-sialyltransferase 8E | Alpha-N-Acetylneuraminyl-2,3-Beta-D-Galactosyl-1,4-N-Acetyl-Beta-D-Glucosaminyl-1,3-Beta-D-Galactosyl-1,4-D-Glucosylceramide [Golgi] + Cytidine-5'-Monophosphate-N-Acetyl-Beta-Neuraminate [Golgi] + 0.280884 prot_P70126 [cytoplasm] -> 3',8'-LD1 [Golgi] + Cytidine 5'-Monophosphate [Golgi] + H+ [Golgi] | several | - | St8sia5 | -